CP012831 (sDiegoMart/coralme), a genome-scale metabolic model of an organism or community that the file does not name: subsystems with one or two reactions
The model file names no subsystems; reactions are grouped by the subsystem or pathway that their identifiers have in BiGG, VMH, KEGG or MetaCyc, so a group may be only a fragment of its pathway.

Glycolysis
- ATP + 2 H+ + 2-Dehydro-D-gluconate → ADP + 6-Phospho-2-dehydro-D-gluconate in the cytosol. Dehydrogluconokinase (EC 2.7.1.13, 2.7.1.45), encoded by G_PA14_35340 [AO356_24685].
- NADPH + 6-Phospho-2-dehydro-D-gluconate ⇌ 2 H+ + NADP+ + 6-Phospho-D-gluconate in the cytosol. Phosphogluconate 2 dehydrogenase (EC 1.1.1.43), encoded by G_PA14_35320 [AO356_24675].

IMP Biosynthesis
- CO2 + 5-amino-1-(5-phospho-D-ribosyl)imidazole ⇌ H+ + 5-amino-1-(5-phospho-D-ribosyl)imidazole-4-carboxylate in the cytosol. Phosphoribosylaminoimidazole carboxylase (EC 4.1.1.21, 5.4.99.18, 6.3.4.18), encoded by G_PA14_71600 [AO356_11075] and G_PA14_71620 [AO356_11080].

Methylglyoxal Metabolism
- H+ + NADPH + Methylglyoxal → NADP+ + Acetol in the cytosol. Aldose reductase (methylglyoxal) (EC 1.1.1.-, 1.1.1.346), encoded by G_PA14_53850 [AO356_01320].
- H2O + (R)-S-Lactoylglutathione → H+ + D-Lactate + Reduced glutathione in the cytosol. Hydroxyacylglutathione hydrolase (EC 3.1.2.6), encoded by G_PA14_41080 [AO356_24480].

beta-Alanine metabolism
- Pyruvate + Beta-Alanine ⇌ Malonate semialdehyde + L-Alanine in the cytosol. B alanine pyruvate aminotransferase (EC 2.6.1.18), encoded by G_PA14_01620 [AO356_07955].

Sulfur metabolism
- Adenosine 5'-phosphosulfate + Reduced thioredoxin → 2 H+ + AMP + Sulfite + Oxidized thioredoxin in the cytosol. Adenosine 5'-phosphosulfate reductase; (EC 1.8.4.10, 1.8.4.8), encoded by G_PA14_41840 [AO356_20830] and G_PA14_69200 [AO356_12930].
- O2 + Reduced FMN + Taurine → H2O + H+ + Sulfite + FMN + Aminoacetaldehyde in the cytosol. FMNH2 dependent monooxygenase (EC 1.14.14.5), encoded by G_PA14_19560 [AO356_13110].

Glycine, serine and threonine metabolism
- H2O + NAD+ + Betaine aldehyde → 2 H+ + NADH + Glycine betaine in the cytosol. Betaine-aldehyde dehydrogenase (EC 1.2.1.8), encoded by G_PA14_70950 [AO356_13795].
- H+ + 2-Oxoglutarate + L-2,4-Diaminobutanoate ⇌ L-Glutamate + L-Aspartate 4-semialdehyde in the cytosol. DABAAT (EC 2.6.1.76), encoded by G_PA14_33500 [AO356_02850].

Transport, ABC system
- ATP [cytosol] + H2O [cytosol] + Choline sulfate [periplasm] → ADP [cytosol] + Phosphate [cytosol] + H+ [cytosol] + Choline sulfate [cytosol]. Choline sulfate ABC transporter, encoded by G_PA14_00340 [AO356_11320] and G_PA14_00360 [AO356_11325].
- ATP [cytosol] + H2O [cytosol] + Urea [periplasm] → ADP [cytosol] + Phosphate [cytosol] + H+ [cytosol] + Urea [cytosol]. Urea transport via ABC system (periplasm), encoded by G_PA14_64270 [AO356_08340] and G_PA14_64280 [AO356_08345] and G_PA14_64290 [AO356_08350] and G_PA14_64300 [AO356_08355] and G_PA14_64310 [AO356_08360].

Nucleotide Metabolism
- ATP + Ammonium + UTP → ADP + Phosphate + 2 H+ + CTP in the cytosol. CTP synthase  NH3 (EC 6.3.4.2), encoded by G_PA14_17290 [AO356_05950].

Pyrimidine metabolism
- H2O + H+ + CTP → Ammonium + UTP in the cytosol. DCTP deaminase (EC 3.5.4.13), encoded by G_PA14_19090 [AO356_05535].

Folate biosynthesis
- Dihydroneopterin → Glycolaldehyde + 2 Amino 4 hydroxy 6 hydroxymethyl 7 8 dihydropteridine in the cytosol. Dihydroneopterin aldolase (EC 4.1.2.25), encoded by G_PA14_07590 [AO356_14290].
- ATP + L-Glutamate + 5,6,7,8-Tetrahydrofolate ⇌ ADP + Phosphate + H+ + THF-L-glutamate in the cytosol. Tetrahydrofolate:L-glutamate gamma-ligase (ADP-forming) (EC 6.3.2.12, 6.3.2.17), encoded by G_PA14_23880 [AO356_21450].

Riboflavin metabolism
- 3 H2O + GTP → 2 H+ + Diphosphate + Formate + 2 5 Diamino 6 hydroxy 4 5 phosphoribosylamino pyrimidine in the cytosol. GTP cyclohydrolase II (EC 3.5.4.25), encoded by G_PA14_11510 [AO356_14970].
- H2O + H+ + 2 5 Diamino 6 hydroxy 4 5 phosphoribosylamino pyrimidine → Ammonium + 5-Amino-6-(5'-phosphoribosylamino)uracil in the cytosol. Diaminohydroxyphosphoribosylaminopyrimidine deaminase (EC 1.1.1.193, 3.5.4.26), encoded by G_PA14_11400 [AO356_14930].

Fatty Acid Degradation
- ATP + CoA + Tetradecanoate (n-C14:0) → AMP + Diphosphate + Tetradecanoyl-CoA (n-C14:0CoA) in the cytosol. Fatty acid  CoA ligase  tetradecanoate (EC 6.2.1.-, 6.2.1.3), encoded by G_PA14_21370 [AO356_05100] or G_PA14_21340 [AO356_05105] or G_PA14_31470 [AO356_01575] or G_PA14_13110 [AO356_06910].

Central Metabolism
- FAD + Glycerol 3-phosphate → FADH2 + Dihydroxyacetone phosphate in the cytosol. Glycerol-3-phosphate dehydrogenase (FAD) (EC 1.1.5.3, 1.1.99.5), encoded by G_PA14_17930 [AO356_18235].
- Succinyl-CoA + Acetoacetate → Succinate + Acetoacetyl-CoA in the cytosol. 3-oxoacid CoA-transferase (Succinyl-CoA: acetoacetate) (EC 2.8.3.5), encoded by G_PA14_38660 [AO356_21650] and G_PA14_38640 [AO356_21645].

Glycerolipid metabolism
- H2O + NAD+ + D-Glyceraldehyde → 2 H+ + NADH + (R)-Glycerate in the cytosol. D-Glyceraldehyde dehydrogenase (EC 1.2.1.3, 1.2.1.-), encoded by G_PA14_11810 [AO356_15225].

Purine metabolism
- H2O + Guanosine → D-Ribose + Guanine in the cytosol. Ribosylpyrimidine nucleosidase (EC 3.2.2.1, 3.2.2.8), encoded by G_PA14_01760 [AO356_00940].

Glutathione metabolism
- Hydrogen peroxide + 2 Reduced glutathione → 2 H2O + Oxidized glutathione in the cytosol. Glutathione peridoxase (EC 1.11.1.9), encoded by G_PA14_27520 [AO356_03080] or G_PA14_47550 [AO356_19195] or G_PA14_53420 [AO356_16695].

Terpenoid backbone biosynthesis
- Hydroxymethylglutaryl CoA → Acetyl-CoA + Acetoacetate in the cytosol. Hydroxymethylglutaryl-CoA lyase (EC 4.1.3.4), encoded by G_PA14_38490 [AO356_01570].

Fatty acid synthesis
- 23 H+ + 16 NADPH + 8 Malonyl-CoA + Acetyl-CoA → 7 H2O + 9 CoA + 16 NADP+ + Octadecanoate (n-C18:0) + 8 CO2 in the cytosol. B-ketoacyl synthetase (octadecanoate) (EC 2.3.1.41, 1.1.1.100, 1.3.1.10, 1.3.1.9, 2.3.1.179, 2.3.1.180, 2.3.1.39, 4.2.1.59), encoded by G_PA14_25650 [AO356_20160] and G_PA14_25690 [AO356_20175] and G_PA14_25660 [AO356_20165] and G_PA14_17190 [AO356_05985].

Fructose and mannose metabolism
- H+ + GTP + D-Mannose 1-phosphate → Diphosphate + GDP-D-mannose in the cytosol. Mannose 1 phosphate guanylyltransferase (EC 2.7.7.13, 5.3.1.8), encoded by G_PA14_18380 [AO356_17260] or G_PA14_71970 [AO356_11830].
- NAD+ + D-Mannitol ⇌ H+ + NADH + D-Fructose in the cytosol. D-Mannitol:NAD+ 2-oxidoreductase (EC 1.1.1.67), encoded by G_PA14_34360 [AO356_27690].

Propanoate metabolism
- NAD+ + CoA + (S)-Methylmalonate semialdehyde → NADH + CO2 + Propanoyl-CoA in the cytosol. (S)-Methylmalonate semialdehyde:NAD+ oxidoreductase (CoA-propanoylating) (EC 1.2.1.27, 1.2.1.18), encoded by G_PA14_01600 [AO356_07950] or G_PA14_54620 [AO356_07870].
- H2O + 1-Aminocyclopropane-1-carboxylate → Ammonium + 2-Oxobutanoate in the cytosol. 1-Aminocyclopropane-1-carboxylate endolyase (deaminating) (EC 3.5.99.7), encoded by G_PA14_24190 [AO356_01695].

NAD Metabolism
- ATP + H2O + L-Glutamine + Deamino-NAD+ → L-Glutamate + H+ + NAD+ + AMP + Diphosphate in the cytosol. Nicotinate-mononucleotide adenylyltransferase (EC 6.3.5.1, 6.3.1.5), encoded by G_PA14_64980 [AO356_08525].
- H2O + NMN → Phosphate + N Ribosylnicotinamide in the cytosol. Nicotinamide ribonucleotide phosphohydrolase (EC 3.1.3.-, 3.1.3.5), encoded by G_PA14_17450 [AO356_05900] or G_PA14_68390 [AO356_10085].

Biomass and maintenance functions
- ATP + H2O → ADP + Phosphate + H+ in the cytosol. Nucleoside-triphosphatase (ATP) (EC 3.6.1.15, 3.6.1.3, 3.6.1.5, 3.6.1.8, 3.6.3.1, 3.6.3.10, 3.6.3.11, 3.6.3.12, 3.6.3.14, 3.6.3.15, 3.6.3.16, 3.6.3.17, 3.6.3.18, 3.6.3.19, 3.6.3.2, 3.6.3.20, 3.6.3.21, 3.6.3.22, 3.6.3.23, 3.6.3.24, 3.6.3.25, 3.6.3.26, 3.6.3.27, 3.6.3.28, 3.6.3.29, 3.6.3.3, 3.6.3.30, 3.6.3.31, 3.6.3.32, 3.6.3.33, 3.6.3.34, 3.6.3.35, 3.6.3.36, 3.6.3.37, 3.6.3.38, 3.6.3.39, 3.6.3.4, 3.6.3.40, 3.6.3.41, 3.6.3.42, 3.6.3.43, 3.6.3.44, 3.6.3.46, 3.6.3.47, 3.6.3.48, 3.6.3.49, 3.6.3.5, 3.6.3.50, 3.6.3.51, 3.6.3.52, 3.6.3.53, 3.6.3.54, 3.6.3.6, 3.6.3.7, 3.6.3.8, 3.6.3.9, 3.6.4.1, 3.6.4.10, 3.6.4.11, 3.6.4.12, 3.6.4.13, 3.6.4.2, 3.6.4.3, 3.6.4.4, 3.6.4.5, 3.6.4.6, 3.6.4.7, 3.6.4.8, 3.6.4.9, 3.6.1.-), encoded by G_PA14_65420 [AO356_08700].
- ATP + H2O → ADP + Phosphate + H+ in the cytosol. ATP maintenance requirement (EC 3.6.4.13, 3.6.3.44, 3.6.4.12, 3.6.3.43, 3.6.4.11, 3.6.3.42, 3.6.4.10, 3.6.3.49, 3.6.3.48, 3.6.3.47, 3.6.3.46, 3.6.3.52, 3.6.3.51, 3.6.3.50, 3.6.3.12, 3.6.4.1, 3.6.3.11, 3.6.4.2, 3.6.3.10, 3.6.3.54, 3.6.4.3, 3.6.3.53, 3.6.4.4, 3.6.3.16, 3.6.4.5, 3.6.3.15, 3.6.4.6, 3.6.3.14, 3.6.4.7, 3.6.4.8, 3.6.4.9, 3.6.3.19, 3.6.3.18, 3.6.3.17, 3.6.3.23, 3.6.3.22, 3.6.3.21, 3.6.3.20, 3.6.3.27, 3.6.3.26, 3.6.3.25, 3.6.3.24, 3.6.3.29, 3.6.3.28, 3.6.3.30, 3.6.3.2, 3.6.3.34, 3.6.1.5, 3.6.3.3, 3.6.3.33, 3.6.3.32, 3.6.3.4, 3.6.3.31, 3.6.3.5, 3.6.1.8, 3.6.3.38, 3.6.3.6, 3.6.3.37, 3.6.3.7, 3.6.3.36, 3.6.3.8, 3.6.3.35, 3.6.3.9, 3.6.1.15, 3.6.3.39, 3.6.3.41, 3.6.3.40, 3.6.1.3, 3.6.3.1), no gene assigned.

Nitrite metabolism
- Reduced thioredoxin + Nitrate → H2O + Oxidized thioredoxin + Nitrite in the cytosol. NTRARz (EC 1.11.1.15), encoded by G_PA14_18690 [AO356_18305].

Amino Acid Metabolism
- L-Glutamate + N2-Acetyl-L-ornithine ⇌ N-Acetyl-L-glutamate + Ornithine in the cytosol. Ornithine transacetylase (EC 2.3.1.35, 2.3.1.1), encoded by G_PA14_57210 [AO356_17930].

Gluconeogenesis
- CoA + S-Acetyldihydrolipoamide ⇌ Acetyl-CoA + Dihydrolipoamide in the cytosol. Pyruvate dehydrogenase (dihydrolipoamide) reversible (EC 2.3.1.12, 2.3.1.168), encoded by G_PA14_66310 [AO356_08965].

Respiration
- ATP + Diphosphate → ADP + Inorganic triphosphate in the cytosol. PPK2r (EC 2.7.4.1), encoded by G_PA14_19410 [AO356_03565] or G_PA14_69230 [AO356_12895].
- ATP + Phosphate → ADP + Diphosphate in the cytosol. PPKr (EC 2.7.4.1), encoded by G_PA14_69230 [AO356_12895].

Vitamin B6 metabolism
- O2 + Pyridoxine → Hydrogen peroxide + Pyridoxal in the cytosol. Pyridoxine oxidase (EC 1.1.3.12, 1.4.3.5), encoded by G_PA14_50800 [AO356_05410].

Pyridoxine Metabolism
- 2 Hydrogen peroxide + Pyridoxamine → 2 H2O + Ammonium + 0.5 O2 + Pyridoxal in the cytosol. Pyridoxal oxidase (EC 1.4.3.5), encoded by G_PA14_50800 [AO356_05410].

Nucleotides
- ATP + H+ + Sulfate → Diphosphate + Adenosine 5'-phosphosulfate in the cytosol. Sulfate adenylyltransferase (EC 2.7.7.4, 2.7.1.25), encoded by G_PA14_57710 [AO356_16670] and G_PA14_57720 [AO356_16665].

Glycine, serine, alanine, and threonine metabolism
- L-Threonine → Acetaldehyde + Glycine in the cytosol. THRAi (EC 4.1.2.5), encoded by G_PA14_52610 [AO356_18765] or G_PA14_71440 [AO356_13955].

UREA CYCLE
- H2O + 2 H+ + Urea → 2 Ammonium + CO2 in the cytosol. Urease (EC 3.5.1.5), encoded by G_PA14_64350 [AO356_08370] and G_PA14_64370 [AO356_08385] and G_PA14_64390 [AO356_08390] and G_PA14_64335 [AO356_08365] and G_PA14_64650 [AO356_08450] and G_PA14_64660 [AO356_08455] and G_PA14_64670 [AO356_08460] and G_PA14_64680 [AO356_08465].

Benzoate degradation
- CoA + 3-Oxoadipyl-CoA → Succinyl-CoA + Acetyl-CoA in the cytosol. 3-oxoadipyl-CoA thiolase (EC 2.3.1.16, 2.3.1.174), encoded by G_PA14_02790 [AO356_04930].

superoxide radicals degradation
- 2 H+ + 2 Superoxide anion → O2 + Hydrogen peroxide in the periplasm. Superoxide dismutase (EC 1.15.1.1), encoded by G_PA14_56780 [AO356_05005] or G_PA14_58000 [AO356_07065].

Cofactor biosynthesis: Vitamin B12
- H+ + Precorrin 8 → Hydrogenobyrinate in the cytosol. Precorrin-8X methylmutase (EC 5.4.99.61, 5.4.99.60), encoded by G_PA14_26500 [AO356_08275].
- H2O + S-Adenosyl-L-methionine + Precorrin 5 → H+ + S-Adenosyl-L-homocysteine + Acetate + Precorrin 6A in the cytosol. Precorrin 5 <=> Precorrin 6X (EC 2.1.1.152), no gene assigned.

Sulfite metabolism
- Thiosulfate + HCN → H+ + Sulfite + Thiocyanate in the cytosol. Cyanide sulfurtransferase (EC 2.8.1.1, 2.8.1.2), encoded by G_PA14_07690 [AO356_14320] or G_PA14_65480 [AO356_08720] or G_PA14_47500 [AO356_13310].

Alginate biosynthesis
- H2O + 2 NAD+ + GDP-D-mannose → 3 H+ + 2 NADH + GDP D mannuronate in the cytosol. GDP mannose 6 dehydrogenase (EC 1.1.1.132), encoded by G_PA14_18580 [AO356_17315].
- H+ + NADPH + GDP-4-dehydro-6-deoxy-D-mannose → NADP+ + GDP-D-rhamnose in the cytosol. GDP 4 dehydro 6 deoxy D mannose reductase (EC 1.1.1.281), encoded by G_PA14_72000 [AO356_11840].

ROS Detoxification
- 2 Hydrogen peroxide → 2 H2O + O2 in the cytosol. Catalase (EC 1.11.1.21, 1.11.1.6), encoded by G_PA14_09150 [AO356_14775] or G_PA14_61040 [AO356_15670] or G_PA14_36810 [AO356_11505].

Inositol Metabolism
- NAD+ + CoA + Malonate semialdehyde → NADH + CO2 + Acetyl-CoA in the cytosol. Methylmalonate-semialdehyde dehydrogenase (malonic semialdehyde) (EC 1.2.1.-, 1.2.1.18, 1.2.1.27), encoded by G_PA14_01600 [AO356_07950].

Vitamin B12 and protoheme metabolism
- GTP + Adenosyl-cobinamide phosphate → H+ + Diphosphate + Adenosine-GDP-cobinamide in the cytosol. ACBIPGT_2 (EC 2.7.1.156, 2.7.7.62), encoded by G_PA14_47680 [AO356_19165].

ubiquinol-9 biosynthesis (prokaryotic)
- H+ + Nonaprenyl-4-hydroxybenzoate ⇌ CO2 + 2-nonaprenylphenol in the cytosol. Phenylacrylic acid decarboxylase (EC 4.1.1.98), encoded by G_PA14_69150 [AO356_12940] and G_PA14_11860 [AO356_15240].

Synthesis and degradation of ketone bodies
- NAD+ + (R)-3-Hydroxybutanoate ⇌ H+ + NADH + Acetoacetate in the cytosol. (R)-3-Hydroxybutanoate:NAD+ oxidoreductase (EC 1.1.1.30), encoded by G_PA14_38590 [AO356_00420].

Alternate Carbon, Butanediol Metabolism
- NAD+ + CoA + R Acetoin → H+ + NADH + Acetyl-CoA + Acetaldehyde in the cytosol. Acetoin dehydrogenase (EC 1.2.4.1, 2.3.1.12), encoded by G_PA14_10260 [AO356_24880] and G_PA14_10250 [AO356_24885] and G_PA14_10240 [AO356_24890] and G_PA14_10270 [AO356_24875].

Glyoxylate and dicarboxylate metabolism
- O2 + Glycolate → Hydrogen peroxide + Glyoxylate in the cytosol. Glycolate oxidase (EC 1.1.3.15), encoded by G_PA14_70690 [AO356_01090] and G_PA14_70680 [AO356_01095] and G_PA14_70670 [AO356_01100].

Selenocompound metabolism
- ATP + H2O + Selenide ⇌ Phosphate + AMP + Selenophosphate in the cytosol. ATP:selenide, water phosphotransferase (EC 2.7.9.3), encoded by G_PA14_43280 [AO356_01395].

aminophosphonate metabolism
- Pyruvate + 2-Aminoethylphosphonate → L-Alanine + Phosphonoacetaldehyde in the cytosol. 2 aminoethylphosphonate pyruvate transaminase (EC 2.6.1.37), encoded by G_PA14_47300 [PA14_47300].

Energy Production and Conversion
- 4 H+ + Pyruvate + Thiamine diphosphate → CO2 + Hydroxy ethyl Thiamin diphosphate in the cytosol. Acetolactate synthase (EC 2.2.1.6, 1.2.4.1), encoded by G_PA14_66290 [AO356_08960].

Transport, periplasmatic
- Thiamin monophosphate [extracellular space] ⇌ Thiamin monophosphate [cytosol]. THMMPtex, no gene assigned.

Nicotinate and nicotinamide metabolism
- ATP + H+ + NMN ⇌ NAD+ + Diphosphate in the cytosol. NMNATr (EC 2.7.7.18), encoded by G_PA14_12020 [AO356_15295].

Cell Envelope Biosynthesis, O antigen Biosynthesis
- UDP-N-acetyl-D-glucosamine → H2O + UDP 2 acetamido 2 6 dideoxy D xylo 4 hexulose in the cytosol. UDP D GlcNAc 4 6 dehydratase, encoded by G_PA14_23470 [AO356_03345].

Biotin metabolism
- ATP + H+ + Biotin → Diphosphate + Biotinyl 5 AMP in the cytosol. Biotin acetyl CoA carboxylase ligase (EC 6.2.1.11, 6.3.4.10, 6.3.4.11, 6.3.4.15, 6.3.4.9), encoded by G_PA14_08620 [AO356_14540].

Cell Envelope Biosynthesis, Lipid A Biosynthesis
- (R)-3-Hydroxydecanoyl-[acyl-carrier protein] + UDP-N-acetyl-D-glucosamine ⇌ Acyl carrier protein + PA_u3aga in the cytosol. UDP N acetylglucosamine acyltransferase  hydroxydecanoyl (EC 2.3.1.129), encoded by G_PA14_25670 [AO356_20170] and G_PA14_17210 [AO356_05980].

Heavy Metal Tolerance
- H+ [periplasm] + Arsenite [cytosol] → H+ [cytosol] + Arsenite [periplasm]. Arsenite transporter via proton antiport  periplasm, encoded by G_PA14_35110 [AO356_24525].

Aromatic Compounds Degradation, Homogentisate pathway
- O2 + L-Phenylalanine + Tetrahydromonapterin → H2O + L-Tyrosine + Dihydromonapterin in the cytosol. L Phenylalanine tetrahydrobiopterinoxygen oxidoreductase  Tetrahydromonapterin (EC 1.14.16.1, 4.2.1.96), encoded by G_PA14_52990 [AO356_03975] and G_PA14_53000 [AO356_03980].

Starch and sucrose metabolism
- H2O + CELB → 2 D-Glucose in the cytosol. 1,4-beta-D-Glucan glucohydrolase (EC 3.2.1.21), encoded by G_PA14_42230 [AO356_04805].

Redox Metabolism
- H2O + NAD+ + Formaldehyde → 2 H+ + NADH + Formate in the cytosol. Aldehyde dehydrogenase  formaldehyde  NAD (EC 1.2.1.46), encoded by G_PA14_71560 [AO356_14000].

Amino sugar and nucleotide sugar metabolism
- UDP-N-acetyl-D-glucosamine ⇌ UDP-N-acetyl-D-galactosamine in the cytosol. UDP-N-acetyl-D-glucosamine 4-epimerase (EC 5.1.3.2, 5.1.3.7), encoded by G_PA14_23470 [AO356_03345].

Vitamins & Cofactor Biosynthesis
- H2O + Acyl carrier protein → H+ + Pantetheine 4'-phosphate + Apoprotein in the cytosol. [acyl-carrier-protein] phosphodiesterase (EC 3.1.4.14), encoded by G_PA14_56600 [AO356_04845].

Aromatic Compounds Degradation, Toluene Pathway
- O2 + H+ + NADH + Toluene → H2O + NAD+ + Benzyl alcohol in the cytosol. Toluene monooxygenase  pWW0 (EC 1.14.13, 1.14.13.), encoded by pWW0_130 and pWW0_129.